# Alanine, aspartate and glutamate metabolism - Alteromonas mediterranea 615
KEGG pathway amh00250
Organism: Alteromonas mediterranea 615 (Prokaryotes > Bacteria > other Gammaproteobacteria > Alteromonas)
Derived from the reference map by orthology, which does not show that the pathway is active here.
Class: Metabolism > Amino acid metabolism

GABA (gamma-Aminobutyrate) shunt (module M00027, partly present):
Step 1: L-Glutamate => 4-Aminobutanoate. L-Glutamate <=> 4-Aminobutanoate + CO2 (R00261, EC 4.1.1.15). Catalysed by glutamate decarboxylase: I633_18955.
Step 2: 4-Aminobutanoate <=> Succinate semialdehyde. Reaction R01648 or R10178. No gene is listed for this step.
Step 3: Succinate semialdehyde => Succinate. Succinate semialdehyde + NAD+ + H2O <=> Succinate + NADH + H+ (R00713, EC 1.2.1.16). Catalysed by succinate-semialdehyde dehydrogenase / glutarate-semialdehyde dehydrogenase: I633_20620. Alternatively: Succinate semialdehyde + NADP+ + H2O <=> Succinate + NADPH + H+ (R00714, EC 1.2.1.16, 1.2.1.79). Catalysed by succinate-semialdehyde dehydrogenase / glutarate-semialdehyde dehydrogenase: I633_20620.

Further reactions:
  L-Glutamate <=> Ammonia + 2-Oxoglutarate. L-Glutamate + NADP+ + H2O <=> 2-Oxoglutarate + Ammonia + NADPH + H+ (R00248, EC 1.4.1.13, 1.4.1.4). Catalysed by glutamate dehydrogenase (NADP+): I633_09865; glutamate synthase (NADPH) small chain: gltD (I633_16235).
  L-Glutamine + 2-Oxoglutarate => L-Glutamate. 2 L-Glutamate + NADP+ <=> L-Glutamine + 2-Oxoglutarate + NADPH + H+ (R00114, EC 1.4.1.13). Catalysed by glutamate synthase (NADPH) small chain: gltD.
  L-Glutamate => L-Glutamine. ATP + L-Glutamate + Ammonia <=> ADP + Orthophosphate + L-Glutamine (R00253, EC 6.3.1.2). Catalysed by glutamine synthetase: I633_16470.
  L-Glutamine => Ammonia + L-Glutamate. L-Glutamine + H2O <=> L-Glutamate + Ammonia (R00256, EC 3.5.1.2, 6.3.5.5). Catalysed by glutaminase: I633_14440; carbamoyl-phosphate synthase small subunit: I633_07560.
  L-Glutamine => Carbamoyl phosphate. 2 ATP + L-Glutamine + HCO3- + H2O <=> 2 ADP + Orthophosphate + L-Glutamate + Carbamoyl phosphate (R00575, EC 6.3.5.5). Catalysed by carbamoyl-phosphate synthase small subunit: I633_07560.
  L-Glutamine => 5-Phosphoribosylamine. 5-Phosphoribosylamine + Diphosphate + L-Glutamate <=> L-Glutamine + 5-Phospho-alpha-D-ribose 1-diphosphate + H2O (R01072, EC 2.4.2.14). Catalysed by amidophosphoribosyltransferase: I633_13000.
  (S)-1-Pyrroline-5-carboxylate <=> L-Glutamate. (S)-1-Pyrroline-5-carboxylate + NAD+ + 2 H2O <=> L-Glutamate + NADH + H+ (R00707, EC 1.2.1.88). Catalysed by RHH-type transcriptional regulator, proline utilization regulon repressor / proline dehydrogenase / delta 1-pyrroline-5-carboxylate dehydrogenase: I633_03045.
  (S)-1-Pyrroline-5-carboxylate <=> L-Glutamate. (S)-1-Pyrroline-5-carboxylate + NADP+ + 2 H2O <=> L-Glutamate + NADPH + H+ (R00708, EC 1.2.1.88). Catalysed by RHH-type transcriptional regulator, proline utilization regulon repressor / proline dehydrogenase / delta 1-pyrroline-5-carboxylate dehydrogenase: I633_03045.
  L-Alanine <=> Pyruvate. L-Alanine + 2-Oxoglutarate <=> Pyruvate + L-Glutamate (R00258, EC 2.6.1.2). Catalysed by alanine-synthesizing transaminase: I633_12005.
  Pyruvate => L-Alanine. L-Alanine + NAD+ + H2O <=> Pyruvate + Ammonia + NADH + H+ (R00396, EC 1.4.1.1). Catalysed by alanine dehydrogenase: I633_11405.
  L-Aspartate => Oxaloacetate. L-Aspartate + H2O + Oxygen <=> Oxaloacetate + Ammonia + Hydrogen peroxide (R00357, EC 1.4.3.16). Catalysed by L-aspartate oxidase: I633_13880.
  L-Asparagine => L-Aspartate. L-Asparagine + H2O <=> L-Aspartate + Ammonia (R00485, EC 3.5.1.1). Catalysed by L-asparaginase: ansA (I633_09710); L-asparaginase / beta-aspartyl-peptidase: I633_08740.
  L-Aspartate <=> L-Asparagine. ATP + L-Aspartate + L-Glutamine + H2O <=> AMP + Diphosphate + L-Asparagine + L-Glutamate (R00578, EC 6.3.5.4). Catalysed by asparagine synthase (glutamine-hydrolysing): asnB (I633_06505), I633_14610, I633_14655.
  L-Aspartate => N6-(1,2-Dicarboxyethyl)-AMP. GTP + IMP + L-Aspartate <=> GDP + Orthophosphate + N6-(1,2-Dicarboxyethyl)-AMP (R01135, EC 6.3.4.4). Catalysed by adenylosuccinate synthase: I633_02670.
  L-Aspartate => N-Carbamoyl-L-aspartate. Carbamoyl phosphate + L-Aspartate <=> Orthophosphate + N-Carbamoyl-L-aspartate (R01397, EC 2.1.3.2). Catalysed by aspartate carbamoyltransferase catalytic subunit: I633_02155.
  L-Aspartate => N-(L-Arginino)succinate. ATP + L-Citrulline + L-Aspartate <=> AMP + Diphosphate + N-(L-Arginino)succinate (R01954, EC 6.3.4.5). Catalysed by argininosuccinate synthase: I633_02390.

Compounds on the reference map, across all species:
Ammonia; Pyruvate; L-Glutamate; 2-Oxoglutarate; Oxaloacetate; L-Alanine; Succinate; L-Aspartate; L-Glutamine; Fumarate; L-Asparagine; Citrate; Carbamoyl phosphate; Succinate semialdehyde; 4-Aminobutanoate; D-Glucosamine 6-phosphate; D-Aspartate; N-Carbamoyl-L-aspartate; 2-Oxoglutaramate; N-Acetyl-L-aspartate; 2-Oxosuccinamate; 5-Phosphoribosylamine; N-(L-Arginino)succinate; N6-(1,2-Dicarboxyethyl)-AMP; (S)-1-Pyrroline-5-carboxylate; N-Acetylaspartylglutamate; beta-Citryl-L-glutamate; N-Acetylaspartylglutamylglutamate

Related pathways:
  Glycolysis / Gluconeogenesis; Citrate cycle (TCA cycle); Arginine biosynthesis; Purine metabolism; Pyrimidine metabolism; Glycine, serine and threonine metabolism; Monobactam biosynthesis; Lysine biosynthesis; Arginine and proline metabolism; Histidine metabolism; beta-Alanine metabolism; Cyanoamino acid metabolism; D-Amino acid metabolism; Glutathione metabolism; Amino sugar and nucleotide sugar metabolism; Pyruvate metabolism; Glyoxylate and dicarboxylate metabolism; Butanoate metabolism; C5-Branched dibasic acid metabolism; Nicotinate and nicotinamide metabolism; Pantothenate and CoA biosynthesis; Porphyrin metabolism; Nitrogen metabolism
